Pseudomonas_SEED_model (YongNie-PKU/GSMM-models): Propanoate metabolism
Organism: an organism or community that the file does not name
11 reactions and 11 genes.
The model file names no subsystems; reactions are grouped by the subsystem or pathway that their identifiers have in BiGG, VMH, KEGG or MetaCyc, so a group may be only a fragment of its pathway.

- Methylisocitrate <=> Pyruvate + Succinate in the cytosol_0. 2S 3R 3 hydroxybutane 1 2 3 tricarboxylate pyruvate lyase succinate forming (EC 4.1.3.30), encoded by ENSB:zHiWpBTcb_HB3Mj.
- Pyruvate + Malonyl-CoA <=> Acetyl-CoA + Oxaloacetate in the cytosol_0. Malonyl CoA pyruvate carboxytransferase (EC 2.1.3.1), encoded by ENSB:pFP43LyytmDBlvJ.
- Pyruvate + D-methylmalonyl-CoA <=> Oxaloacetate + Propionyl-CoA in the cytosol_0. (S)-2-Methyl-3-oxopropanoyl-CoA:pyruvate carboxyltransferase (EC 2.1.3.1), encoded by ENSB:pFP43LyytmDBlvJ.
- H2O + Oxaloacetate + Propionyl-CoA => CoA + H+ + 2-Methylcitrate in the cytosol_0. propanoyl CoA oxaloacetate C propanoyltransferase thioester hydrolysing 1 carboxyethyl forming (EC 2.3.3.5, 4.1.3.31), encoded by ENSB:7jYl8kSeFsIJFze.
- 2-Methylcitrate <=> H2O + cis-2-Methylaconitate in the cytosol_0. 2-Hydroxybutane-1,2,3-tricarboxylate hydro-lyase (EC 4.2.1.79), encoded by ENSB:GLVSpW1SQUT_vhm.
- Methylisocitrate <=> H2O + cis-2-Methylaconitate in the cytosol_0. (2S,3R)-3-Hydroxybutane-1,2,3-tricarboxylate hydro-lyase (EC 4.2.1.99), encoded by ENSB:8jH-3yRpAckfWct.
- Phosphate + Propionyl-CoA <=> CoA + Propionyl phosphate in the cytosol_0. propanoyl CoA phosphate propanoyltransferase (EC 2.3.1.-, 2.3.1.222, 2.3.1.8), encoded by ENSB:6sUX-RRBOeXzLzy.
- ATP + CoA + Propionate <=> ADP + Phosphate + Propionyl-CoA in the cytosol_0. Propanoate:CoA ligase (ADP-forming) (EC 6.2.1.13), encoded by unknown gene and ENSB:JHQzeFSmnt6eqsg.
- NADP + CoA + 3-Oxopropanoate <=> NADPH + H+ + Malonyl-CoA in the cytosol_0. 3 oxopropanoate NADP plus oxidoreductase CoA malonylating (EC 1.2.1.-, 1.2.1.18, 1.2.1.75), encoded by ENSB:XQVTTtiPTww6kKj or ENSB:U-KDKxdsEH_eWVe.
- H2O + D-methylmalonyl-CoA <=> CoA + H+ + Methylmalonate in the cytosol_0. (S)-Methylmalonyl-CoA hydrolase (EC 3.1.2.17), encoded by ENSB:9t034_TiZaGqV-i.
- NAD + 2-Hydroxybutyrate <=> NADH + H+ + 2-Oxobutyrate in the cytosol_0. 2-Hydroxybutyrate:NAD+ oxidoreductase (EC 1.1.1.27), encoded by ENSB:gc2kZB780rQXMEZ.

Genes: ENSB:pFP43LyytmDBlvJ, ENSB:7jYl8kSeFsIJFze, ENSB:zHiWpBTcb_HB3Mj, ENSB:XQVTTtiPTww6kKj, ENSB:U-KDKxdsEH_eWVe, ENSB:6sUX-RRBOeXzLzy, ENSB:JHQzeFSmnt6eqsg, ENSB:GLVSpW1SQUT_vhm, ENSB:8jH-3yRpAckfWct, ENSB:9t034_TiZaGqV-i, ENSB:gc2kZB780rQXMEZ